Pathway: RNA polymerase - Halomonas sp. GFAJ-1
KEGG pathway hag03020
Organism: Halomonas sp. GFAJ-1 (Prokaryotes > Bacteria > other Gammaproteobacteria > Halomonas)
The steps and any description are KEGG's general ones. This genome's genes are matched to them by orthology.
Class: Genetic Information Processing > Transcription

[Genes]
  BB497_02955: DNA-directed RNA polymerase subunit beta [K03043; EC 2.7.7.6]
  BB497_02950: DNA-directed RNA polymerase subunit beta' [K03046; EC 2.7.7.6]
  BB497_02800: DNA-directed RNA polymerase subunit alpha [K03040; EC 2.7.7.6]
  BB497_04205: DNA-directed RNA polymerase subunit omega [K03060; EC 2.7.7.6]
